One subsystem of SRR9220223.asm1 (Gibbons-Lab/2021_microbiome_course_data), a genome-scale metabolic model of an organism or community that the file does not name: 14 reactions and 14 genes.
The model file names no subsystems; reactions are grouped by the subsystem or pathway that their identifiers have in BiGG, VMH, KEGG or MetaCyc, so a group may be only a fragment of its pathway.

- Cellobiose 6 phosphate C12H21O14P + H2O -> D-Glucose 6-phosphate + D-Glucose + 2 H+ in the cytosol. 6PHBG_2, encoded by k141_140_42 or k141_66_55.
- H2O + Alpha,alpha'-Trehalose 6-phosphate <-> D-Fructose + D-Glucose 6-phosphate in the cytosol. Beta-fructofuranosidase, encoded by k141_171_39.
- H2O + Maltose 6'-phosphate <-> D-Glucose 6-phosphate + D-Glucose in the cytosol. Maltose 6  phosphate glucosidase (EC 3.2.1.122), encoded by k141_171_39 or k141_66_55.
- Cellobiose + H2O <-> 2 D-Glucose in the cytosol. Beta-glucosidase (EC 3.2.1.21, 3.2.1.74), encoded by k141_150_24 or k141_55_7.
- 4 ADPglucose -> 4 ADP + Glycogen 4 units linear glucan + 4 H+ in the cytosol. Glycogen synthase  ADPGlc   4 units, encoded by k141_185_88.
- Glycogen 4 units linear glucan -> Branching glycogen 4 units in the cytosol. 1 4 alpha glucan branching enzyme  glyg4n   bglyg4n, encoded by k141_185_91.
- Branching glycogen 4 units + 4 Phosphate -> 4 D-Glucose 1-phosphate in the cytosol. Glycogen phosphorylase  4 units, encoded by k141_185_87.
- Branching glycogen 4 units -> Glycogen 4 units linear glucan in the cytosol. Glycogen debranching enzyme  bglyg4n   glyg4n, encoded by k141_185_90.
- Glycogen 4 units linear glucan + 4 Phosphate -> 4 D-Glucose 1-phosphate in the cytosol. Glycogen phosphorylase  4 units, encoded by k141_185_87.
- Branching glycogen 4 units + H2O -> Maltotetraose in the cytosol. Isoamylase, encoded by k141_185_90.
- H2O + Maltose -> 2 D-Glucose in the cytosol. Alpha glucosidase (EC 3.2.1.20), encoded by k141_257_12 or k141_282_34.
- Maltose + Phosphate -> Beta D Glucose 1 phosphate + D-Glucose in the cytosol. Maltose phosphorylase (EC 2.4.1.8), encoded by k141_300_62.
- Beta D Glucose 1 phosphate -> D-Glucose 6-phosphate in the cytosol. PGMT_2, encoded by k141_300_63.
- Maltose + Phosphate -> H2O + Maltose 6'-phosphate in the cytosol. MNXR86162, encoded by k141_163_39.

Subsystem: Starch and sucrose metabolism